A KEGG organism pathway
Organism: Sphingorhabdus lutea (Prokaryotes > Bacteria > Alphaproteobacteria > Sphingorhabdus) (part 7 of 7)
Projected from a reference pathway through KEGG orthologs, so not all of it need apply to this organism.

## Further reactions
D-Galactaro-1,4-lactone <=> 5-Dehydro-4-deoxy-D-glucarate (R10847, EC 5.5.1.27). Catalysed by D-galactarolactone cycloisomerase: LPB140_03495.
Molybdoenzyme molybdenum cofactor <=> Guanylyl molybdenum cofactor. Molybdoenzyme molybdenum cofactor + GTP <=> Guanylyl molybdenum cofactor + Diphosphate (R11581, EC 2.7.7.77). Catalysed by molybdenum cofactor guanylyltransferase: LPB140_00510.
Dopamine <=> 3,4-Dihydroxyphenylacetaldehyde. Dopamine + H2O + Oxygen <=> 3,4-Dihydroxyphenylacetaldehyde + Ammonia + Hydrogen peroxide (R04300, EC 1.4.3.4). Catalysed by monoamine oxidase: LPB140_00935.
3-Methoxytyramine <=> 3-Methoxy-4-hydroxyphenylacetaldehyde. 3-Methoxytyramine + H2O + Oxygen <=> 3-Methoxy-4-hydroxyphenylacetaldehyde + Hydrogen peroxide + Ammonia (R04890, EC 1.4.3.4). Catalysed by monoamine oxidase: LPB140_00935.
5-Oxoproline <=> L-Glutamate. ATP + 5-Oxoproline + 2 H2O <=> ADP + Orthophosphate + L-Glutamate (R00251, EC 3.5.2.9). Catalysed by 5-oxoprolinase (ATP-hydrolysing) subunit A: LPB140_09160; 5-oxoprolinase (ATP-hydrolysing) subunit B: LPB140_09165; 5-oxoprolinase (ATP-hydrolysing) subunit C: LPB140_09170.
Propanoate <=> Propanoyl-CoA. ATP + Propanoate + CoA <=> AMP + Diphosphate + Propanoyl-CoA (R00925, EC 6.2.1.1). Catalysed by acetyl-CoA synthetase: LPB140_03450.
myo-Inositol 4-phosphate <=> myo-Inositol. myo-Inositol 4-phosphate + H2O <=> myo-Inositol + Orthophosphate (R01186, EC 3.1.3.25). Catalysed by myo-inositol-1(or 4)-monophosphatase: LPB140_00860, LPB140_07090.
Agmatine <=> N-Carbamoylputrescine. Agmatine + H2O <=> N-Carbamoylputrescine + Ammonia (R01416, EC 3.5.3.12). Catalysed by agmatine deiminase: LPB140_08800.
N-Carbamoylputrescine <=> Putrescine. N-Carbamoylputrescine + H2O <=> Putrescine + CO2 + Ammonia (R01152, EC 3.5.1.53). Catalysed by N-carbamoylputrescine amidase: LPB140_08810.
Agmatine <=> N1-[(S)-3-amino-3-carboxypropyl]agmatine. N1-[(S)-3-amino-3-carboxypropyl]agmatine + NADP+ + H2O <=> Agmatine + L-Aspartate 4-semialdehyde + NADPH + H+ (R13291, EC 1.5.1.55). Catalysed by carboxyaminopropylagmatine dehydrogenase: LPB140_07385.
N1-[(S)-3-amino-3-carboxypropyl]agmatine <=> N1-(3-Aminopropyl)agmatine. N1-[(S)-3-amino-3-carboxypropyl]agmatine <=> N1-(3-Aminopropyl)agmatine + CO2 (R13284, EC 4.1.1.127). Catalysed by carboxyaminopropylagmatine decarboxylase: LPB140_07380.
L-Noradrenaline <=> 3,4-Dihydroxymandelaldehyde. L-Noradrenaline + H2O + Oxygen <=> 3,4-Dihydroxymandelaldehyde + Ammonia + Hydrogen peroxide (R02532, EC 1.4.3.4). Catalysed by monoamine oxidase: LPB140_00935.
3,4-Dihydroxymandelaldehyde <=> L-Adrenaline. L-Adrenaline + H2O + Oxygen <=> 3,4-Dihydroxymandelaldehyde + Methylamine + Hydrogen peroxide (R02919, EC 1.4.3.4). Catalysed by monoamine oxidase: LPB140_00935.
L-Metanephrine <=> 3-Methoxy-4-hydroxyphenylglycolaldehyde. L-Metanephrine + H2O + Oxygen <=> 3-Methoxy-4-hydroxyphenylglycolaldehyde + Hydrogen peroxide + Methylamine (R04894, EC 1.4.3.4). Catalysed by monoamine oxidase: LPB140_00935.
3,4-Dihydroxymandelaldehyde <=> 3,4-Dihydroxyphenylethyleneglycol. 3,4-Dihydroxyphenylethyleneglycol + NAD+ <=> 3,4-Dihydroxymandelaldehyde + NADH + H+ (R04880, EC 1.1.1.1). Catalysed by S-(hydroxymethyl)glutathione dehydrogenase / alcohol dehydrogenase: LPB140_04890, LPB140_05400.
L-Normetanephrine <=> 3-Methoxy-4-hydroxyphenylglycolaldehyde. L-Normetanephrine + H2O + Oxygen <=> 3-Methoxy-4-hydroxyphenylglycolaldehyde + Ammonia + Hydrogen peroxide (R04893, EC 1.4.3.4). Catalysed by monoamine oxidase: LPB140_00935.
L-Glutamate 5-semialdehyde <=> L-Glutamate. L-Glutamate 5-semialdehyde + NAD+ + H2O <=> L-Glutamate + NADH + H+ (R00245, EC 1.2.1.88). Catalysed by RHH-type transcriptional regulator, proline utilization regulon repressor / proline dehydrogenase / delta 1-pyrroline-5-carboxylate dehydrogenase: LPB140_05925.
3'-Phosphoadenylyl sulfate <=> Adenylyl sulfate. 3'-Phosphoadenylyl sulfate + H2O <=> Adenylyl sulfate + Orthophosphate (R00508, EC 3.1.3.7). Catalysed by 3'(2'), 5'-bisphosphate nucleotidase: LPB140_09335.
sn-Glycerol 3-phosphate <=> Glycerone phosphate. sn-Glycerol 3-phosphate + NAD+ <=> Glycerone phosphate + NADH + H+ (R00842, EC 1.1.1.94). Catalysed by glycerol-3-phosphate dehydrogenase (NAD(P)+): LPB140_00065.
sn-Glycerol 3-phosphate <=> Glycerone phosphate. sn-Glycerol 3-phosphate + NADP+ <=> Glycerone phosphate + NADPH + H+ (R00844, EC 1.1.1.94). Catalysed by glycerol-3-phosphate dehydrogenase (NAD(P)+): LPB140_00065.
sn-Glycerol 3-phosphate <=> Glycerol. ATP + Glycerol <=> ADP + sn-Glycerol 3-phosphate (R00847, EC 2.7.1.30). Catalysed by glycerol kinase: LPB140_02215.
sn-Glycerol 3-phosphate <=> Glycerone phosphate. sn-Glycerol 3-phosphate + FAD <=> Glycerone phosphate + FADH2 (R00848, EC 1.1.5.3). Catalysed by glycerol-3-phosphate dehydrogenase: LPB140_01255.
sn-Glycerol 3-phosphate <=> 1-Acyl-sn-glycerol 3-phosphate. Acyl phosphate + sn-Glycerol 3-phosphate <=> 1-Acyl-sn-glycerol 3-phosphate + Orthophosphate (R12241, EC 2.3.1.275). Catalysed by acyl phosphate:glycerol-3-phosphate acyltransferase: LPB140_07405.
1,2-Diacyl-sn-glycerol <=> Phosphatidate. ATP + 1,2-Diacyl-sn-glycerol <=> ADP + Phosphatidate (R02240, EC 2.7.1.107). Catalysed by diacylglycerol kinase (ATP): LPB140_01335.
CDP-diacylglycerol <=> Phosphatidylglycerophosphate. CDP-diacylglycerol + sn-Glycerol 3-phosphate <=> CMP + Phosphatidylglycerophosphate (R01801, EC 2.7.8.5). Catalysed by CDP-diacylglycerol---glycerol-3-phosphate 3-phosphatidyltransferase: LPB140_04590.
Cardiolipin <=> Phosphatidylglycerol. 2 Phosphatidylglycerol <=> Cardiolipin + Glycerol (R07390, EC 2.7.8.-). Catalysed by cardiolipin synthase A/B: LPB140_03275.
D-Glucose 6-phosphate <=> D-Glucose. ATP + D-Glucose <=> ADP + D-Glucose 6-phosphate (R00299, EC 2.7.1.2). Catalysed by glucokinase: LPB140_05510, LPB140_05520.
D-Glucose 6-phosphate <=> D-Fructose 6-phosphate (R00771, EC 5.3.1.9). Catalysed by glucose-6-phosphate isomerase: LPB140_07435.
Glutathione <=> Cys-Gly. Glutathione + H2O <=> Cys-Gly + L-Glutamate (R00494, EC 3.4.19.13). Catalysed by gamma-glutamyltranspeptidase / glutathione hydrolase: LPB140_10860.
Cys-Gly <=> Glycine + L-Cysteine. Cys-Gly + H2O <=> L-Cysteine + Glycine (R00899, EC 3.4.11.1). Catalysed by leucyl aminopeptidase: LPB140_08685, LPB140_10220.
Glutathione <=> (5-L-Glutamyl)-L-amino acid. Glutathione + L-Amino acid <=> Cys-Gly + (5-L-Glutamyl)-L-amino acid (R01262, EC 2.3.2.2). Catalysed by gamma-glutamyltranspeptidase / glutathione hydrolase: LPB140_10860.
Glutathione <=> R-S-Glutathione. RX + Glutathione <=> Halide + R-S-Glutathione (R03522, EC 2.5.1.18). Catalysed by glutathione S-transferase: LPB140_02295, LPB140_02650, LPB140_02655, LPB140_04490, LPB140_05815, LPB140_07695, LPB140_09990.
R-S-Glutathione <=> R-S-Cysteinylglycine. R-S-Glutathione + H2O <=> R-S-Cysteinylglycine + L-Glutamate (R03916, EC 2.3.2.2). Catalysed by gamma-glutamyltranspeptidase / glutathione hydrolase: LPB140_10860.
R-S-Cysteinylglycine <=> S-Substituted L-cysteine. R-S-Cysteinylglycine + H2O <=> S-Substituted L-cysteine + Glycine (R04951, EC 3.4.11.1). Catalysed by leucyl aminopeptidase: LPB140_08685, LPB140_10220.
Glutathione disulfide <=> Glutathione. 2 Glutathione + NADP+ <=> Glutathione disulfide + NADPH + H+ (R00115, EC 1.8.1.7). Catalysed by glutathione reductase (NADPH): LPB140_07440.
Glutathione disulfide <=> Glutathione. Hydrogen peroxide + 2 Glutathione <=> Glutathione disulfide + 2 H2O (R00274, EC 1.11.1.9). Catalysed by glutathione peroxidase: LPB140_07295.
Glutathione disulfide <=> Glutathione. 2 Glutathione + ROOH <=> Glutathione disulfide + H2O + ROH (R12578, EC 1.11.1.27). Catalysed by glutaredoxin/glutathione-dependent peroxiredoxin: LPB140_08185.
Nitroalkane <=> Nitrite. Ethylnitronate + Oxygen + Reduced FMN <=> Acetaldehyde + Nitrite + FMN + H2O (R00025, EC 1.13.12.16). Catalysed by nitronate monooxygenase: LPB140_09100.
4-Hydroxy-2-oxoglutarate <=> Glyoxylate. 4-Hydroxy-2-oxoglutarate <=> Pyruvate + Glyoxylate (R00470, EC 4.1.3.42). Catalysed by 2-dehydro-3-deoxyphosphogluconate aldolase / (4S)-4-hydroxy-2-oxoglutarate aldolase: LPB140_00430.
L-Asparagine <=> L-Aspartate. L-Asparagine + H2O <=> L-Aspartate + Ammonia (R00485, EC 3.5.1.1). Catalysed by L-asparaginase: LPB140_04330; L-asparaginase / beta-aspartyl-peptidase: LPB140_12045.
Nitrile <=> Ammonia. Nitrile + 2 H2O <=> Carboxylate + Ammonia (R00540, EC 3.5.5.1). Catalysed by nitrilase: LPB140_07360.
L-Asparagine <=> L-Aspartate. ATP + L-Aspartate + L-Glutamine + H2O <=> AMP + Diphosphate + L-Asparagine + L-Glutamate (R00578, EC 6.3.5.4). Catalysed by asparagine synthase (glutamine-hydrolysing): LPB140_06260.
ITP <=> IMP. ITP + H2O <=> IMP + Diphosphate (R00720, EC 3.6.1.66). Catalysed by XTP/dITP diphosphohydrolase: LPB140_06320; nucleoside triphosphate diphosphatase: LPB140_07765.
ITP <=> IDP. ATP + IDP <=> ADP + ITP (R00722, EC 2.7.4.6). Catalysed by nucleoside-diphosphate kinase: LPB140_08665.
Ethanol <=> Acetaldehyde. Ethanol + NAD+ <=> Acetaldehyde + NADH + H+ (R00754, EC 1.1.1.1). Catalysed by S-(hydroxymethyl)glutathione dehydrogenase / alcohol dehydrogenase: LPB140_04890, LPB140_05400.
ADP-ribose <=> D-Ribose 5-phosphate. ADP-ribose + H2O <=> AMP + D-Ribose 5-phosphate (R01054, EC 3.6.1.13, 3.6.1.-). Catalysed by ADP-ribose diphosphatase: LPB140_06630.
Acyl-[acyl-carrier protein] <=> trans-2,3-Dehydroacyl-[acyl-carrier protein]. Acyl-[acyl-carrier protein] + NADP+ <=> trans-2,3-Dehydroacyl-[acyl-carrier protein] + NADPH + H+ (R01404, EC 1.3.1.10). Catalysed by enoyl-[acyl-carrier protein] reductase I: LPB140_11265.
D-Xylose <=> D-Xylulose (R01432, EC 5.3.1.5). Catalysed by xylose isomerase: LPB140_02420.
Cob(I)alamin <=> Cobamide coenzyme. ATP + Cob(I)alamin <=> Triphosphate + Cobamide coenzyme (R01492, EC 2.5.1.17). Catalysed by cob(I)alamin adenosyltransferase: LPB140_04180.
Deoxycytidine <=> dCMP. dCMP + H2O <=> Deoxycytidine + Orthophosphate (R01664, EC 3.1.3.5). Catalysed by 5'/3'-nucleotidase: LPB140_05550.
Pyridoxal <=> Pyridoxamine. Pyridoxamine + H2O + Oxygen <=> Pyridoxal + Ammonia + Hydrogen peroxide (R01710, EC 1.4.3.5). Catalysed by pyridoxamine 5'-phosphate oxidase: LPB140_11280.
Pyridoxal <=> Pyridoxine. Pyridoxine + Oxygen <=> Pyridoxal + Hydrogen peroxide (R01711, EC 1.4.3.5). Catalysed by pyridoxamine 5'-phosphate oxidase: LPB140_11280.
(R)-S-Lactoylglutathione <=> (R)-Lactate. (R)-S-Lactoylglutathione + H2O <=> Glutathione + (R)-Lactate (R01736, EC 3.1.2.6). Catalysed by hydroxyacylglutathione hydrolase: LPB140_04270, LPB140_11765.
O-Acetyl-L-homoserine <=> L-Homoserine. Acetyl-CoA + L-Homoserine <=> CoA + O-Acetyl-L-homoserine (R01776, EC 2.3.1.31). Catalysed by homoserine O-acetyltransferase/O-succinyltransferase: LPB140_00095.
N-Methylhistamine <=> Methylimidazole acetaldehyde. N-Methylhistamine + H2O + Oxygen <=> Methylimidazole acetaldehyde + Ammonia + Hydrogen peroxide (R04674, EC 1.4.3.4). Catalysed by monoamine oxidase: LPB140_00935.
Nicotinamide-beta-riboside <=> Nicotinamide D-ribonucleotide. Nicotinamide D-ribonucleotide + H2O <=> Nicotinamide-beta-riboside + Orthophosphate (R02323, EC 3.1.3.5). Catalysed by 5'/3'-nucleotidase: LPB140_05550.
Nicotinamide D-ribonucleotide <=> NAD+. NAD+ + H2O <=> AMP + Nicotinamide D-ribonucleotide (R00103, EC 3.6.1.22, 3.6.1.9). Catalysed by NAD+ diphosphatase: LPB140_05085; nucleoside triphosphate diphosphatase: LPB140_07765.
Nicotinamide D-ribonucleotide <=> NAD+. ATP + Nicotinamide D-ribonucleotide <=> Diphosphate + NAD+ (R00137, EC 2.7.7.18). Catalysed by nicotinate-nucleotide adenylyltransferase: LPB140_10140.
Nicotinamide D-ribonucleotide <=> Nicotinate D-ribonucleotide. Nicotinamide D-ribonucleotide + H2O <=> Nicotinate D-ribonucleotide + Ammonia (R02322, EC 3.5.1.42). Catalysed by nicotinamide-nucleotide amidase: LPB140_07810.
Deoxycytidine <=> Deoxyuridine. Deoxycytidine + H2O <=> Deoxyuridine + Ammonia (R02485, EC 3.5.4.5). Catalysed by cytidine deaminase: LPB140_05590.
Deoxyuridine <=> dUMP. ATP + Deoxyuridine <=> ADP + dUMP (R02099, EC 2.7.1.21). Catalysed by thymidine kinase: LPB140_09015.
Deoxyuridine <=> dUMP. dUMP + H2O <=> Deoxyuridine + Orthophosphate (R02102, EC 3.1.3.5). Catalysed by 5'/3'-nucleotidase: LPB140_05550.
(R)-S-Lactoylglutathione <=> Methylglyoxal. (R)-S-Lactoylglutathione <=> Glutathione + Methylglyoxal (R02530, EC 4.4.1.5). Catalysed by lactoylglutathione lyase: LPB140_11760.
beta-D-Fructose 6-phosphate <=> alpha-D-Glucose 6-phosphate. alpha-D-Glucose 6-phosphate <=> beta-D-Fructose 6-phosphate (R02740, EC 5.3.1.9). Catalysed by glucose-6-phosphate isomerase: LPB140_07435.
3-Oxoacyl-[acyl-carrier protein] <=> (3R)-3-Hydroxyacyl-[acyl-carrier protein]. (3R)-3-Hydroxyacyl-[acyl-carrier protein] + NADP+ <=> 3-Oxoacyl-[acyl-carrier protein] + NADPH + H+ (R02767, EC 1.1.1.100). Catalysed by 3-oxoacyl-[acyl-carrier protein] reductase: LPB140_00290, LPB140_06150, LPB140_07710, LPB140_10050.
(3R)-3-Hydroxyacyl-[acyl-carrier protein] <=> trans-2,3-Dehydroacyl-[acyl-carrier protein]. (3R)-3-Hydroxyacyl-[acyl-carrier protein] <=> trans-2,3-Dehydroacyl-[acyl-carrier protein] + H2O (R10208, EC 4.2.1.59). Catalysed by 3-hydroxyacyl-[acyl-carrier-protein] dehydratase: LPB140_09180.
UDP-N-acetylmuramoyl-L-alanine <=> UDP-N-acetylmuramoyl-L-alanyl-D-glutamate. ATP + UDP-N-acetylmuramoyl-L-alanine + D-Glutamate <=> ADP + Orthophosphate + UDP-N-acetylmuramoyl-L-alanyl-D-glutamate (R02783, EC 6.3.2.9). Catalysed by UDP-N-acetylmuramoylalanine--D-glutamate ligase: LPB140_09430.
UDP-N-acetylmuramoyl-L-alanyl-gamma-D-glutamyl-L-lysine <=> UDPMurNAc(oyl-L-Ala-D-gamma-Glu-L-Lys-D-Ala-D-Ala). ATP + UDP-N-acetylmuramoyl-L-alanyl-gamma-D-glutamyl-L-lysine + D-Alanyl-D-alanine <=> ADP + Orthophosphate + UDPMurNAc(oyl-L-Ala-D-gamma-Glu-L-Lys-D-Ala-D-Ala) (R04573, EC 6.3.2.10). Catalysed by UDP-N-acetylmuramoyl-tripeptide--D-alanyl-D-alanine ligase: LPB140_09440.
UDPMurNAc(oyl-L-Ala-D-gamma-Glu-L-Lys-D-Ala-D-Ala) <=> MurAc(oyl-L-Ala-D-gamma-Glu-L-Lys-D-Ala-D-Ala)-diphospho-undecaprenol. UDPMurNAc(oyl-L-Ala-D-gamma-Glu-L-Lys-D-Ala-D-Ala) + di-trans,poly-cis-Undecaprenyl phosphate <=> UMP + MurAc(oyl-L-Ala-D-gamma-Glu-L-Lys-D-Ala-D-Ala)-diphospho-undecaprenol (R05629, EC 2.7.8.13). Catalysed by phospho-N-acetylmuramoyl-pentapeptide-transferase: LPB140_09435.
MurAc(oyl-L-Ala-D-gamma-Glu-L-Lys-D-Ala-D-Ala)-diphospho-undecaprenol <=> Undecaprenyl-diphospho-N-acetylmuramoyl-(N-acetylglucosamine)-L-alanyl-gamma-D-glutamyl-L-lysyl-D-alanyl-D-alanine. MurAc(oyl-L-Ala-D-gamma-Glu-L-Lys-D-Ala-D-Ala)-diphospho-undecaprenol + UDP-N-acetyl-alpha-D-glucosamine <=> Undecaprenyl-diphospho-N-acetylmuramoyl-(N-acetylglucosamine)-L-alanyl-gamma-D-glutamyl-L-lysyl-D-alanyl-D-alanine + UDP (R05662, EC 2.4.1.227). Catalysed by UDP-N-acetylglucosamine--N-acetylmuramyl-(pentapeptide) pyrophosphoryl-undecaprenol N-acetylglucosamine transferase: LPB140_09420.
XTP <=> Xanthosine 5'-phosphate. XTP + H2O <=> Xanthosine 5'-phosphate + Diphosphate (R02720, EC 3.6.1.66). Catalysed by XTP/dITP diphosphohydrolase: LPB140_06320.
5-Hydroxyindoleacetaldehyde <=> Serotonin. Serotonin + H2O + Oxygen <=> 5-Hydroxyindoleacetaldehyde + Ammonia + Hydrogen peroxide (R02908, EC 1.4.3.4). Catalysed by monoamine oxidase: LPB140_00935.
Pantetheine <=> Pantetheine 4'-phosphate. ATP + Pantetheine <=> ADP + Pantetheine 4'-phosphate (R02971, EC 2.7.1.33). Catalysed by type III pantothenate kinase: LPB140_07180.
UDP-N-acetylmuramoyl-L-alanine <=> UDP-N-acetylmuramate. ATP + UDP-N-acetylmuramate + L-Alanine <=> ADP + Orthophosphate + UDP-N-acetylmuramoyl-L-alanine (R03193, EC 6.3.2.8). Catalysed by UDP-N-acetylmuramate--alanine ligase: LPB140_06135, LPB140_09415.
3'-AMP <=> Adenosine. 3'-AMP + H2O <=> Adenosine + Orthophosphate (R01562, EC 3.1.3.6). Catalysed by 5'/3'-nucleotidase: LPB140_05550.
3'-UMP <=> Uridine. 3'-UMP + H2O <=> Uridine + Orthophosphate (R01877, EC 3.1.3.6). Catalysed by 5'/3'-nucleotidase: LPB140_05550.
Carbamate <=> Carbamoyl phosphate. ATP + Carbamate <=> ADP + Carbamoyl phosphate (R01395, EC 6.3.5.5). Catalysed by carbamoyl-phosphate synthase large subunit: LPB140_08020; carbamoyl-phosphate synthase small subunit: LPB140_08025.
D-Allose 6-phosphate <=> D-Allulose 6-phosphate (R09030, EC 5.3.1.6). Catalysed by ribose 5-phosphate isomerase B: LPB140_08760.
L-Selenocysteine <=> L-Alanine + Hydrogen selenide. L-Selenocysteine + Reduced acceptor <=> Hydrogen selenide + L-Alanine + Acceptor (R03599, EC 4.4.1.16). Catalysed by cysteine desulfurase / selenocysteine lyase: LPB140_02065.
Aminoacetone <=> Methylglyoxal. Aminoacetone + H2O + Oxygen <=> Methylglyoxal + Ammonia + Hydrogen peroxide (R02529, EC 1.4.3.4). Catalysed by monoamine oxidase: LPB140_00935.
Glutaminyl-tRNA <=> L-Glutamyl-tRNA(Gln). Glutaminyl-tRNA + L-Glutamate + Orthophosphate + ADP <=> L-Glutamyl-tRNA(Gln) + L-Glutamine + ATP + H2O (R03905, EC 6.3.5.7). Catalysed by aspartyl-tRNA(Asn)/glutamyl-tRNA(Gln) amidotransferase subunit A: gatA (LPB140_08365); aspartyl-tRNA(Asn)/glutamyl-tRNA(Gln) amidotransferase subunit B: gatB (LPB140_08360); aspartyl-tRNA(Asn)/glutamyl-tRNA(Gln) amidotransferase subunit C: LPB140_08370.
3'-CMP <=> Cytidine. 3'-CMP + H2O <=> Cytidine + Orthophosphate (R02370, EC 3.1.3.6). Catalysed by 5'/3'-nucleotidase: LPB140_05550.
3-Hydroxyisovaleryl-CoA <=> 3-Methylcrotonyl-CoA. 3-Hydroxyisovaleryl-CoA <=> 3-Methylcrotonyl-CoA + H2O (R04137, EC 4.2.1.17). Catalysed by enoyl-CoA hydratase: LPB140_10255; 3-hydroxyacyl-CoA dehydrogenase / enoyl-CoA hydratase / 3-hydroxybutyryl-CoA epimerase: LPB140_11160.
(2S,3S)-3-Hydroxy-2-methylbutanoyl-CoA <=> 2-Methylacetoacetyl-CoA. (2S,3S)-3-Hydroxy-2-methylbutanoyl-CoA + NAD+ <=> 2-Methylacetoacetyl-CoA + NADH + H+ (R04203, EC 1.1.1.35). Catalysed by 3-hydroxyacyl-CoA dehydrogenase / enoyl-CoA hydratase / 3-hydroxybutyryl-CoA epimerase: LPB140_11160.
(2S,3S)-3-Hydroxy-2-methylbutanoyl-CoA <=> 2-Methylbut-2-enoyl-CoA. (2S,3S)-3-Hydroxy-2-methylbutanoyl-CoA <=> 2-Methylbut-2-enoyl-CoA + H2O (R04204, EC 4.2.1.17). Catalysed by enoyl-CoA hydratase: LPB140_10255; 3-hydroxyacyl-CoA dehydrogenase / enoyl-CoA hydratase / 3-hydroxybutyryl-CoA epimerase: LPB140_11160.
2-Methylbut-2-enoyl-CoA <=> (S)-2-Methylbutanoyl-CoA. (S)-2-Methylbutanoyl-CoA + Acceptor <=> 2-Methylbut-2-enoyl-CoA + Reduced acceptor (R03172, EC 1.3.8.7). Catalysed by acyl-CoA dehydrogenase: LPB140_04895, LPB140_07705, LPB140_11860.
Phenylpropanoate <=> cis-3-(Carboxy-ethyl)-3,5-cyclo-hexadiene-1,2-diol. Phenylpropanoate + Oxygen + NADH + H+ <=> cis-3-(Carboxy-ethyl)-3,5-cyclo-hexadiene-1,2-diol + NAD+ (R06782, EC 1.14.12.19). Catalysed by 3-phenylpropionate/trans-cinnamate dioxygenase ferredoxin reductase component: LPB140_05875.
5-Hydroxykynurenamine <=> 4,6-Dihydroxyquinoline. 5-Hydroxykynurenamine + H2O + Oxygen <=> 4,6-Dihydroxyquinoline + Ammonia + Hydrogen peroxide + H2O (R04908, EC 1.4.3.4). Catalysed by monoamine oxidase: LPB140_00935.
L-Selenocystathionine <=> Selenohomocysteine. L-Selenocystathionine + H2O <=> Selenohomocysteine + Ammonia + Pyruvate (R04941, EC 4.4.1.13). Catalysed by cysteine-S-conjugate beta-lyase: LPB140_00660.
Selenohomocysteine <=> L-Selenomethionine. Selenohomocysteine + 5-Methyltetrahydropteroyltri-L-glutamate <=> L-Selenomethionine + Tetrahydropteroyltri-L-glutamate (R09365, EC 2.1.1.13). Catalysed by 5-methyltetrahydrofolate--homocysteine methyltransferase: LPB140_02580, LPB140_02585.
L-Selenomethionine <=> Methaneselenol. L-Selenomethionine + H2O <=> Methaneselenol + Ammonia + 2-Oxobutanoate (R04770, EC 4.4.1.11). Catalysed by methionine-gamma-lyase: LPB140_06005.
L-Selenomethionine <=> Selenomethionyl-tRNA(Met). ATP + L-Selenomethionine + tRNA(Met) <=> AMP + Diphosphate + Selenomethionyl-tRNA(Met) (R04773, EC 6.1.1.10). Catalysed by methionyl-tRNA synthetase: LPB140_07755.
Guanosine 3'-phosphate <=> Guanosine. Guanosine 3'-phosphate + H2O <=> Guanosine + Orthophosphate (R02148, EC 3.1.3.6). Catalysed by 5'/3'-nucleotidase: LPB140_05550.
trans-3-Chloroallyl aldehyde <=> trans-3-Chloro-2-propene-1-ol. trans-3-Chloro-2-propene-1-ol + NAD+ <=> trans-3-Chloroallyl aldehyde + NADH + H+ (R05233, EC 1.1.1.1). Catalysed by S-(hydroxymethyl)glutathione dehydrogenase / alcohol dehydrogenase: LPB140_04890, LPB140_05400.
trans-3-Chloro-2-propene-1-ol <=> trans-1,3-Dichloropropene. trans-1,3-Dichloropropene + H2O <=> trans-3-Chloro-2-propene-1-ol + Hydrochloric acid (R05367, EC 3.8.1.5). Catalysed by haloalkane dehalogenase: LPB140_03965.
cis-3-Chloroallyl aldehyde <=> cis-3-Chloro-2-propene-1-ol. cis-3-Chloro-2-propene-1-ol + NAD+ <=> cis-3-Chloroallyl aldehyde + NADH + H+ (R05234, EC 1.1.1.1). Catalysed by S-(hydroxymethyl)glutathione dehydrogenase / alcohol dehydrogenase: LPB140_04890, LPB140_05400.
cis-3-Chloro-2-propene-1-ol <=> cis-1,3-Dichloropropene. cis-1,3-Dichloropropene + H2O <=> cis-3-Chloro-2-propene-1-ol + Hydrochloric acid (R05368, EC 3.8.1.5). Catalysed by haloalkane dehalogenase: LPB140_03965.
2-Chloroethanol <=> 1,2-Dichloroethane. 1,2-Dichloroethane + H2O <=> 2-Chloroethanol + Hydrochloric acid (R05284, EC 3.8.1.5). Catalysed by haloalkane dehalogenase: LPB140_03965.
L-Allothreonine <=> Glycine. L-Allothreonine <=> Glycine + Acetaldehyde (R06171, EC 4.1.2.48). Catalysed by threonine aldolase: LPB140_05335.
Linamarin <=> Acetone cyanohydrin. Linamarin + H2O <=> Acetone cyanohydrin + beta-D-Glucose (R10040, EC 3.2.1.21). Catalysed by beta-glucosidase: LPB140_02400, LPB140_02510, LPB140_05390.
(S)-2-Aminobutanoate <=> 2-Oxobutanoate. (S)-2-Aminobutanoate + 2-Oxoglutarate <=> 2-Oxobutanoate + L-Glutamate (R10991, EC 2.6.1.42). Catalysed by branched-chain amino acid aminotransferase: LPB140_04465.
(S)-2-Aminobutanoate <=> gamma-L-Glutamyl-L-2-aminobutyrate. ATP + L-Glutamate + (S)-2-Aminobutanoate <=> ADP + Orthophosphate + gamma-L-Glutamyl-L-2-aminobutyrate (R10993, EC 6.3.2.2). Catalysed by glutamate---cysteine ligase: LPB140_05030.
gamma-L-Glutamyl-L-2-aminobutyrate <=> Ophthalmate. ATP + gamma-L-Glutamyl-L-2-aminobutyrate + Glycine <=> ADP + Orthophosphate + Ophthalmate (R10994, EC 6.3.2.3). Catalysed by glutathione synthase: LPB140_06300.
Acyl-[acyl-carrier protein] <=> Acyl phosphate. Acyl-[acyl-carrier protein] + Orthophosphate <=> Acyl phosphate + Acyl-carrier protein (R12240, EC 2.3.1.274). Catalysed by phosphate acyltransferase: LPB140_04280.
Daidzin <=> Daidzein. Daidzin + H2O <=> Daidzein + beta-D-Glucose (R13051, EC 3.2.1.21). Catalysed by beta-glucosidase: LPB140_02400, LPB140_02510, LPB140_05390.
Acyl-[acyl-carrier protein] + Malonyl-[acyl-carrier protein] <=> 3-Oxoacyl-[acyl-carrier protein] + CO2 + Acyl-carrier protein (R02768, EC 2.3.1.179). Catalysed by 3-oxoacyl-[acyl-carrier-protein] synthase II: LPB140_06160.
1,3,4,6-Tetrachloro-1,4-cyclohexadiene + H2O <=> 2,4,5-Trichloro-2,5-cyclohexadiene-1-ol + Hydrochloric acid (R05369, EC 3.8.1.5). Catalysed by haloalkane dehalogenase: LPB140_03965.
2,4,5-Trichloro-2,5-cyclohexadiene-1-ol + H2O <=> 2,5-Dichloro-2,5-cyclohexadiene-1,4-diol + Hydrochloric acid (R05370, EC 3.8.1.5). Catalysed by haloalkane dehalogenase: LPB140_03965.

## Other genes on the map
LPB140_02730: cytochrome-c oxidase, cbb3-type subunit I [K00404; EC 7.1.1.9]
LPB140_02725: cytochrome-c oxidase, cbb3-type subunit II [K00405]
LPB140_02715: cytochrome-c oxidase, cbb3-type subunit III [K00406]
LPB140_02720: cytochrome C oxidase Cbb3 [K00407]
LPB140_04745: ubiquinol-cytochrome c reductase iron-sulfur subunit [K00411; EC 7.1.1.8]
LPB140_04750: cytochrome b [K00412]
LPB140_04755: cytochrome c1 [K00413]
LPB140_11820: hypothetical protein [K00507; EC 1.14.19.1]
LPB140_06805: F0F1 ATP synthase subunit A [K02108]
LPB140_06815: hypothetical protein [K02109]
LPB140_06820: F0F1 ATP synthase subunit B [K02109]
LPB140_06810: F0F1 ATP synthase subunit C [K02110]
LPB140_09775: F0F1 ATP synthase subunit alpha [K02111; EC 7.1.2.2, 7.2.2.1]
LPB140_09785: F0F1 ATP synthase subunit beta [K02112; EC 7.1.2.2, 7.2.2.1]
LPB140_09770: ATP synthase F1 subunit delta [K02113]
atpC (LPB140_09790): F0F1 ATP synthase subunit epsilon [K02114]
LPB140_09780: F0F1 ATP synthase subunit gamma [K02115]
LPB140_03850: cytochrome c oxidase assembly protein [K02258]
LPB140_03840: cytochrome c oxidase subunit I [K02274; EC 7.1.1.9]
LPB140_03835: cytochrome c oxidase subunit II [K02275; EC 7.1.1.9]
LPB140_03855: cytochrome c oxidase subunit 3 [K02276; EC 7.1.1.9]
LPB140_09450: peptidoglycan glycosyltransferase [K03587; EC 3.4.16.4]
LPB140_08310: monofunctional biosynthetic peptidoglycan transglycosylase [K03814; EC 2.4.99.28]
LPB140_02035: penicillin-binding protein [K05366; EC 2.4.99.28, 3.4.16.4]
LPB140_05470: penicillin-binding protein [K05366; EC 2.4.99.28, 3.4.16.4]
LPB140_01415: penicillin-binding protein 2 [K05515; EC 3.4.16.4]
LPB140_07740: D-alanyl-D-alanine carboxypeptidase [K07258; EC 3.4.16.4]
LPB140_11380: cytochrome c family protein [K08738]
LPB140_01235: alpha-glucosidase [K15922; EC 3.2.1.199]
LPB140_01220: alkanesulfonate monooxygenase [K26058; EC 1.14.14.181]

This pathway is Metabolic pathways - Sphingorhabdus lutea.
KEGG pathway sphl01100

## Modules complete in this genome
Valine/isoleucine biosynthesis, pyruvate => valine / 2-oxobutanoate => isoleucine (M00019)
Serine biosynthesis, glycerate-3P => serine (M00020)
Cysteine biosynthesis, serine => cysteine (M00021)
Shikimate pathway, phosphoenolpyruvate + erythrose-4P => chorismate (M00022)
Tryptophan biosynthesis, chorismate => tryptophan (M00023)
Histidine biosynthesis, PRPP => histidine (M00026)
Ornithine biosynthesis, glutamate => ornithine (M00028)
De novo purine biosynthesis, PRPP + glutamine => IMP (M00048)
Adenine ribonucleotide biosynthesis, IMP => ADP,ATP (M00049)
Guanine ribonucleotide biosynthesis, IMP => GDP,GTP (M00050)
Pyrimidine ribonucleotide biosynthesis, UMP => UDP/UTP,CDP/CTP (M00052)
Cytochrome c oxidase, cbb3-type (M00156)
Deoxyribonucleotide biosynthesis, ADP/GDP/CDP/UDP => dATP/dGTP/dCTP/dUTP (M00053)
beta-Oxidation, acyl-CoA synthesis (M00086)
NADH:quinone oxidoreductase, prokaryotes (M00144)
Succinate dehydrogenase, prokaryotes (M00149)
Citrate cycle, first carbon oxidation, oxaloacetate => 2-oxoglutarate (M00010)
Citrate cycle, second carbon oxidation, 2-oxoglutarate => oxaloacetate (M00011)
Glyoxylate cycle (M00012)
Glycolysis, core module involving three-carbon compounds (M00002)
PRPP biosynthesis, ribose-5P => PRPP (M00005)
NAD biosynthesis, aspartate => quinolinate => NAD (M00115)
Glutathione biosynthesis, glutamate => glutathione (M00118)
Pentose phosphate pathway, non-oxidative phase, fructose-6P => ribose-5P (M00007)
Entner-Doudoroff pathway, glucose-6P => glyceraldehyde-3P + pyruvate (M00008)
Citrate cycle (TCA cycle, Krebs cycle) (M00009)
Proline biosynthesis, glutamate => proline (M00015)
Lysine biosynthesis, succinyl-DAP pathway, aspartate => lysine (M00016)
Threonine biosynthesis, aspartate => homoserine => threonine (M00018)
Coenzyme A biosynthesis, pantothenate => CoA (M00120)
Lycopene biosynthesis, geranylgeranyl-PP => lycopene (M00097)
Propanoyl-CoA metabolism, propanoyl-CoA => succinyl-CoA (M00741)
Cytochrome bc1 complex respiratory unit (M00151)
Cytochrome c oxidase, prokaryotes (M00155)
Galactonate degradation, De Ley-Doudoroff pathway, galactonate => glycerate-3P (M00552)
Glycine cleavage system (M00621)
Assimilatory nitrate reduction, nitrate => ammonia (M00531)
Isoleucine biosynthesis, threonine => 2-oxobutanoate => isoleucine (M00570)
F-type ATPase, prokaryotes and chloroplasts (M00157)
Leucine biosynthesis, 2-oxoisovalerate => 2-oxoisocaproate (M00432)
Fatty acid biosynthesis, initiation (M00082)
Fatty acid biosynthesis, elongation (M00083)
CAM (Crassulacean acid metabolism), dark (M00168)
Pyruvate oxidation, pyruvate => acetyl-CoA (M00307)
beta-Oxidation (M00087)
Phosphatidylethanolamine (PE) biosynthesis, PA => PS => PE (M00093)
CAM (Crassulacean acid metabolism), light (M00169)
Arginine biosynthesis, ornithine => arginine (M00844)
Lipoic acid biosynthesis, plants and bacteria, octanoyl-ACP => dihydrolipoyl-E2/H (M00881)
Molybdenum cofactor biosynthesis, GTP => molybdenum cofactor (M00880)
Pyrimidine deoxyribonucleotide biosynthesis, UDP => dTTP (M00938)
UDP-L-FucNAc biosynthesis, UDP-GlcNAc => UDP-L-FucNAc (M00923)
Proline degradation, proline => glutamate (M00970)
UDP-GlcNAc biosynthesis, prokaryotes, Fru-6P => UDP-GlcNAc (M00909)
UDP-MurNAc biosynthesis, Fru-6P => UDP-MurNAc (M00995)
UDP-GlcA/GalA biosynthesis, UDP-Glc => UDP-GlcA => UDP-GalA (M00999)
UDP-ManNAcA biosynthesis, UDP-GlcNAc => UDP-ManNAcA (M01014)
Zeaxanthin biosynthesis, lycopene => beta-carotene => zeaxanthin (M01045)
GDP-Man biosynthesis, Fru-6P => GDP-Man (M01000)

## Related pathways
Glycolysis / Gluconeogenesis; Citrate cycle (TCA cycle); Pentose phosphate pathway; Pentose and glucuronate interconversions; Fructose and mannose metabolism; Galactose metabolism; Ascorbate and aldarate metabolism; Fatty acid biosynthesis; Fatty acid degradation; Steroid biosynthesis; Ubiquinone and other terpenoid-quinone biosynthesis; Oxidative phosphorylation; Arginine biosynthesis; Purine metabolism; Pyrimidine metabolism; Alanine, aspartate and glutamate metabolism; Glycine, serine and threonine metabolism; Monobactam biosynthesis; Cysteine and methionine metabolism; Valine, leucine and isoleucine degradation; Valine, leucine and isoleucine biosynthesis; Lysine biosynthesis; Lysine degradation; Arginine and proline metabolism; Carbapenem biosynthesis; Histidine metabolism; Tyrosine metabolism; Phenylalanine metabolism; Chlorocyclohexane and chlorobenzene degradation; Benzoate degradation; Tryptophan metabolism; Phenylalanine, tyrosine and tryptophan biosynthesis; Novobiocin biosynthesis; beta-Alanine metabolism; Taurine and hypotaurine metabolism; Selenocompound metabolism; Cyanoamino acid metabolism; D-Amino acid metabolism; Glutathione metabolism; Starch and sucrose metabolism; Amino sugar and nucleotide sugar metabolism; Streptomycin biosynthesis; O-Antigen nucleotide sugar biosynthesis; Exopolysaccharide biosynthesis; Peptidoglycan biosynthesis; Teichoic acid biosynthesis; Glycerolipid metabolism; Inositol phosphate metabolism; Glycerophospholipid metabolism; Pyruvate metabolism; Chloroalkane and chloroalkene degradation; Naphthalene degradation; Aminobenzoate degradation; Glyoxylate and dicarboxylate metabolism; Nitrotoluene degradation; Propanoate metabolism; Styrene degradation; Butanoate metabolism; C5-Branched dibasic acid metabolism; One carbon pool by folate; Methane metabolism; Carbon fixation by Calvin cycle; Other carbon fixation pathways; Thiamine metabolism; Riboflavin metabolism; Vitamin B6 metabolism; Nicotinate and nicotinamide metabolism; Pantothenate and CoA biosynthesis; Biotin metabolism; Lipoic acid metabolism; Folate biosynthesis; Porphyrin metabolism; Terpenoid backbone biosynthesis; Limonene degradation; Carotenoid biosynthesis; Pinene, camphor and geraniol degradation; Nitrogen metabolism; Sulfur metabolism; Caprolactam degradation; Degradation of flavonoids; Biosynthesis of various plant secondary metabolites; Biosynthesis of unsaturated fatty acids
